One subsystem of Model Exported from COBRA Toolbox (hongzhonglu/yeast_GEM_multi_omics_analysis), a genome-scale metabolic model of Saccharomyces cerevisiae S288C: 210 reactions and 94 genes.

- ATP + H2O -> ADP + H+ + phosphate in the cytoplasm. ATPase, cytosolic, encoded by (PMP1 and PMP2 and PMA1) or (PMP1 and PMP2 and PMA2) or YND1.
- (R,R)-2,3-butanediol (s_0035) <-> (R,R)-2,3-butanediol (s_0036) in the cytoplasm. (R,R)-butanediol transport, no gene assigned.
- 2-methylbutyl acetate (s_0172) -> 2-methylbutyl acetate (s_0173) in the cytoplasm. 2-methylbutyl transport, no gene assigned.
- 5-formyltetrahydrofolic acid (s_0320) <-> 5-formyltetrahydrofolic acid (s_0319) in the cytoplasm. 5-formyltetrahydrofolic acid transport, no gene assigned.
- ethyl acetate (s_0685) -> ethyl acetate (s_0686) in the cytoplasm. acetic ester transport, no gene assigned.
- adenine (s_0384) + H+ (s_0796) -> adenine (s_0383) + H+ (s_0794) in the cytoplasm. adenine transport, encoded by FCY2 or FCY21 or FCY22.
- ammonium (s_0420) <-> ammonium (s_0419) in the cytoplasm. ammonia transport, encoded by ATO3 or MEP1 or MEP2 or MEP3.
- cytosine (s_0546) + H+ (s_0796) -> cytosine (s_0545) + H+ (s_0794) in the cytoplasm. cytosine transport, encoded by FCY2 or FCY21 or FCY22 or TPN1.
- D-fructose (s_0554) -> D-fructose (s_0553) in the cytoplasm. D-fructose transport, encoded by HXT15 or HXT7 or HXT6 or HXT3 or HXT13 or HXT10 or HXT4 or HXT1 or HXT5 or HXT8 or HXT9 or HXT16 or HXT2 or HXT17 or HXT11. equation curated (Issue #332)
- D-mannose (s_0572) + H+ (s_0796) -> D-mannose (s_0571) + H+ (s_0794) in the cytoplasm. D-mannose transport, encoded by HXT15 or HXT7 or HXT1 or HXT6 or HXT3 or HXT13 or HXT10 or HXT5 or HXT8 or HXT9 or HXT16 or HXT17 or HXT11.
- episterol (s_0659) <-> episterol (s_0657) in the cytoplasm. episterol transport, encoded by PDR11 or AUS1.
- ergosterol (s_0668) <-> ergosterol (s_0666) in the cytoplasm. ergosterol transport, encoded by PDR11 or AUS1.
- ethanolamine (s_0684) <-> ethanolamine (s_0683) in the cytoplasm. ethanolamine transport, encoded by HNM1.
- fecosterol (s_0702) <-> fecosterol (s_0700) in the cytoplasm. fecosterol transport, encoded by PDR11 or AUS1.
- folate (s_0720) <-> folate (s_0719) in the cytoplasm. folic acid transport, no gene assigned.
- D-glucose (s_0565) -> D-glucose (s_0563) in the cytoplasm. glucose transport, encoded by HXT15 or MPH2 or HXT7 or HXT6 or HXT3 or STL1 or HXT13 or HXT10 or HXT4 or HXT1 or HXT5 or HXT8 or HXT9 or HXT16 or MPH3 or GAL2 or HXT2 or HXT17 or HXT11 or CIN10.
- glycerol (s_0766) + H+ (s_0796) -> glycerol (s_0765) + H+ (s_0794) in the cytoplasm. glycerol transport, encoded by STL1 or GUP1 or GUP2.
- H+ (s_0796) + L-glycine (s_1004) <-> H+ (s_0794) + L-glycine (s_1003) in the cytoplasm. glycine transport, encoded by AGP1 or GAP1 or TAT2 or PUT4 or DIP5.
- guanine (s_0788) + H+ (s_0796) <-> guanine (s_0787) + H+ (s_0794) in the cytoplasm. guanine transport, encoded by FCY2 or FCY21 or FCY22.
- H+ (s_0796) + myo-inositol (s_1154) -> H+ (s_0794) + myo-inositol (s_1153) in the cytoplasm. inositol transport, encoded by ITR1 or ITR2.
- iron(2+) (s_0925) -> iron(2+) (s_0924) in the cytoplasm. iron (II) transport, encoded by FET4 or FET3.
- isoamyl acetate (s_0927) -> isoamyl acetate (s_0928) in the cytoplasm. isoamyl acetate transport, no gene assigned.
- isobutyl acetate (s_0935) -> isobutyl acetate (s_0936) in the cytoplasm. isobutyl acetate transport, no gene assigned.
- H+ (s_0796) + L-alanine (s_0956) <-> H+ (s_0794) + L-alanine (s_0955) in the cytoplasm. L-alanine transport, encoded by AGP1 or GAP1 or PUT4 or DIP5.
- H+ (s_0796) + L-arginine (s_0966) <-> H+ (s_0794) + L-arginine (s_0965) in the cytoplasm. L-arganine transport, encoded by CAN1 or GAP1 or ALP1.
- H+ (s_0796) + L-asparagine (s_0970) <-> H+ (s_0794) + L-asparagine (s_0969) in the cytoplasm. L-asparagine transport, encoded by AGP1 or GNP1 or GAP1 or DIP5.
- H+ (s_0796) + L-aspartate (s_0974) <-> H+ (s_0794) + L-aspartate (s_0973) in the cytoplasm. L-aspartate transport, encoded by AGP3 or GAP1 or DIP5.
- H+ (s_0796) + L-cysteine (s_0982) <-> H+ (s_0794) + L-cysteine (s_0981) in the cytoplasm. L-cystine transport, encoded by BAP2 or TAT1 or AGP1 or BAP3 or GNP1 or GAP1 or TAT2.
- H+ (s_0796) + L-glutamate (s_0992) <-> H+ (s_0794) + L-glutamate (s_0991) in the cytoplasm. L-glutamate transport, encoded by AGP1 or AGP3 or GAP1 or DIP5.
- H+ (s_0796) + L-glutamine (s_1000) <-> H+ (s_0794) + L-glutamine (s_0999) in the cytoplasm. L-glutamine transport, encoded by AGP1 or GNP1 or GAP1 or DIP5.
- H+ (s_0796) + L-histidine (s_1007) <-> H+ (s_0794) + L-histidine (s_1006) in the cytoplasm. L-histidine transport, encoded by TAT1 or HIP1 or GAP1.
- H+ (s_0796) + L-isoleucine (s_1017) <-> H+ (s_0794) + L-isoleucine (s_1016) in the cytoplasm. L-isoleucine transport, encoded by BAP2 or TAT1 or AGP1 or BAP3 or GAP1.
- H+ (s_0796) + L-leucine (s_1022) <-> H+ (s_0794) + L-leucine (s_1021) in the cytoplasm. L-leucine transport, encoded by BAP2 or TAT1 or AGP1 or BAP3 or GNP1 or GAP1.
- H+ (s_0796) + L-lysine (s_1026) <-> H+ (s_0794) + L-lysine (s_1025) in the cytoplasm. L-lysine transport, encoded by GAP1 or LYP1.
- H+ (s_0796) + L-methionine (s_1030) <-> H+ (s_0794) + L-methionine (s_1029) in the cytoplasm. L-methionine transport, encoded by BAP2 or AGP1 or BAP3 or GNP1 or MUP1 or MUP3 or GAP1.
- H+ (s_0796) + L-phenylalanine (s_1033) <-> H+ (s_0794) + L-phenylalanine (s_1032) in the cytoplasm. L-phenylalanine transport, encoded by BAP2 or AGP1 or BAP3 or GAP1 or TAT2.
- H+ (s_0796) + L-serine (s_1041) <-> H+ (s_0794) + L-serine (s_1039) in the cytoplasm. L-serine transport, encoded by AGP1 or GNP1 or AGP3 or GAP1 or DIP5 or TMS1.
- H+ (s_0796) + L-threonine (s_1046) <-> H+ (s_0794) + L-threonine (s_1045) in the cytoplasm. L-threonine transport, encoded by AGP1 or GNP1 or GAP1.
- H+ (s_0796) + L-tryptophan (s_1049) <-> H+ (s_0794) + L-tryptophan (s_1048) in the cytoplasm. L-tryptophan transport, encoded by BAP2 or TAT1 or BAP3 or GAP1 or TAT2.
- H+ (s_0796) + L-tyrosine (s_1052) <-> H+ (s_0794) + L-tyrosine (s_1051) in the cytoplasm. L-tyrosine transport, encoded by BAP2 or TAT1 or AGP1 or BAP3 or GAP1 or TAT2.
- H+ (s_0796) + L-valine (s_1057) <-> H+ (s_0794) + L-valine (s_1056) in the cytoplasm. L-valine transport, encoded by BAP2 or TAT1 or AGP1 or BAP3 or GAP1.
- lanosterol (s_1061) <-> lanosterol (s_1059) in the cytoplasm. lanosterol transport, encoded by PDR11 or AUS1.
- H+ (s_0796) + maltose (s_1106) -> H+ (s_0794) + maltose (s_1105) in the cytoplasm. maltose transport, encoded by MAL31 or MPH2 or MAL11 or MPH3.
- phenethyl acetate (s_1316) -> phenethyl acetate (s_1317) in the cytoplasm. phenethyl acetate transport, no gene assigned.
- H+ (s_0796) + phosphate (s_1324) <-> H+ (s_0794) + phosphate (s_1322) in the cytoplasm. phosphate transport, encoded by PHO89 or PHO87 or PHO90 or PHO84 or PHO91.
- H+ (s_0796) + potassium (s_1374) <-> H+ (s_0794) + potassium (s_1373) in the cytoplasm. potassium transport, encoded by NHX1 or TRK1.
- H+ (s_0794) + putrescine (s_1390) <-> H+ (s_0796) + putrescine (s_1389) in the cytoplasm. putrescine transport, encoded by TPO1 or TPO4.
- H+ (s_0796) + pyridoxine (s_1397) <-> H+ (s_0794) + pyridoxine (s_1396) in the cytoplasm. pyridoxine symport, encoded by TPN1.
- H+ (s_0796) + sodium (s_1437) <-> H+ (s_0794) + sodium (s_1438) in the cytoplasm. sodium proton antiporter, encoded by NHX1 or NHA1.
- H+ (s_0794) + spermidine (s_1440) <-> H+ (s_0796) + spermidine (s_1439) in the cytoplasm. spermidine transport, encoded by AGP2 or DUR3 or GAP1 or TPO1 or TPO4 or SAM3.
- H+ (s_0794) + spermine (s_1443) <-> H+ (s_0796) + spermine (s_1442) in the cytoplasm. spermine transport, encoded by TPO2 or TPO1 or TPO4 or TPO3.
- sulphate (s_1468) -> sulphate (s_1467) in the cytoplasm. sulfate uniport, encoded by SUL1 or SUL2.
- taurine (s_1471) <-> taurine (s_1472) in the cytoplasm. taurine transport, no gene assigned.
- H2O (s_0805) <-> H2O (s_0803) in the cytoplasm. water diffusion, encoded by AQY2 or AQY1.
- 2-isopropylmalate (s_0162) <-> 2-isopropylmalate (s_0163) in the cytoplasm. 2-isopropylmalate transport, no gene assigned.
- 2-methylbutanol (s_0169) <-> 2-methylbutanol (s_0170) in the cytoplasm. 2-methyl-1-butanol transport, no gene assigned.
- 2-methylbutanal (s_0166) <-> 2-methylbutanal (s_0167) in the cytoplasm. 2-methylbutanal transport, no gene assigned.
- isobutyraldehyde (s_0937) <-> isobutyraldehyde (s_0938) in the cytoplasm. 2-methylpropanal transport, no gene assigned.
- 2-phenylethanol (s_0186) <-> 2-phenylethanol (s_0185) in the cytoplasm. 2-phenylethanol transport, no gene assigned.
- (S)-3-methyl-2-oxopentanoate (s_0058) <-> (S)-3-methyl-2-oxopentanoate (s_0056) in the cytoplasm. 3-methyl-oxopentanoate trasport, no gene assigned.
- 3-methylbutanal (s_0234) <-> 3-methylbutanal (s_0235) in the cytoplasm. 3-methylbutanal transport, no gene assigned. MetaNetX ID curated (PR #220)
- 4-aminobenzoate (s_0271) <-> 4-aminobenzoate (s_0272) in the cytoplasm. 4-aminobenzoate transport, no gene assigned.
- 7,8-diaminononanoate (s_0342) <-> 7,8-diaminononanoate (s_0341) in the cytoplasm. 7,8-diaminononanoate transport, no gene assigned.
- acetaldehyde (s_0360) <-> acetaldehyde (s_0359) in the cytoplasm. acetaldehyde transport, no gene assigned.
- citrate (s_0523) <-> citrate (s_0522) in the cytoplasm. citrate transport, no gene assigned.
- CO2 (s_0456) <-> CO2 (s_0458) in the cytoplasm. CO2 transport, no gene assigned.
- alpha-D-glucosamine 6-phosphate (s_0413) <-> alpha-D-glucosamine 6-phosphate (s_0412) in the cytoplasm. D-glucosamine 6-phosphate uniport, no gene assigned.
- 2'-deoxyadenosine (s_0133) -> 2'-deoxyadenosine (s_0132) in the cytoplasm. deoxyadenosine transport, no gene assigned.
- deoxycytidine (s_0611) -> deoxycytidine (s_0610) in the cytoplasm. deoxycytidine transport, no gene assigned.
- 2'-deoxyguanosine (s_0135) -> 2'-deoxyguanosine (s_0134) in the cytoplasm. deoxyguanosine transport, no gene assigned.
- 2'-deoxyinosine (s_0137) -> 2'-deoxyinosine (s_0136) in the cytoplasm. deoxyinosine transport, no gene assigned.
- dTTP (s_0651) <-> dTTP (s_0650) in the cytoplasm. dTTP uniport, no gene assigned.
- ethanol (s_0680) <-> ethanol (s_0681) in the cytoplasm. ethanol transport, no gene assigned.
- myristate (s_1163) <-> myristate (s_1161) in the cytoplasm. myristate (n-C14:0) transport, no gene assigned.
- fumarate (s_0726) <-> fumarate (s_0725) in the cytoplasm. formate transport, no gene assigned.
- glycolaldehyde (s_0776) <-> glycolaldehyde (s_0775) in the cytoplasm. glycoaldehyde transport, no gene assigned.
- guanosine (s_0791) -> guanosine (s_0790) in the cytoplasm. guanosine transport, no gene assigned.
- H+ (s_0796) -> H+ (s_0794) in the cytoplasm. H+ diffusion, no gene assigned.
- hypoxanthine (s_0844) <-> hypoxanthine (s_0843) in the cytoplasm. hypoxanthine transport, no gene assigned.
- indol-3-ylacetaldehyde (s_0850) <-> indol-3-ylacetaldehyde (s_0851) in the cytoplasm. indole-3-acetaldehyde transport, no gene assigned.
- inosine (s_0857) -> inosine (s_0856) in the cytoplasm. inosine transport, no gene assigned.
- isoamylol (s_0929) <-> isoamylol (s_0930) in the cytoplasm. isoamyl alcohol transport, no gene assigned.
- isobutanol (s_0932) <-> isobutanol (s_0933) in the cytoplasm. isobutyl alcohol transport, no gene assigned.
- L-arabinitol (s_0962) <-> L-arabinitol (s_0961) in the cytoplasm. L-arabinitol transport, no gene assigned.
- L-homoserine (s_1015) <-> L-homoserine (s_1014) in the cytoplasm. L-homoserine transport, no gene assigned.
- (S)-malate (s_0067) <-> (S)-malate (s_0066) in the cytoplasm. L-malate transport, no gene assigned.
- (S)-malate (s_0067) + 2-oxoglutarate (s_0180) <-> (S)-malate (s_0066) + 2-oxoglutarate (s_0181) in the cytoplasm. alpha-ketoglutarate/malate transporter, no gene assigned.
- 2-oxoglutarate (s_0181) <-> 2-oxoglutarate (s_0180) in the cytoplasm. 2-oxoglutarate transport, no gene assigned.
- L-sorbose (s_1044) <-> L-sorbose (s_1043) in the cytoplasm. L-sorbose transport, encoded by HXT15 or HXT7 or HXT6 or HXT3 or HXT13 or HXT10 or HXT4 or HXT5 or HXT8 or HXT9 or HXT16 or HXT17 or HXT11.
- NMN (s_1225) -> NMN (s_1224) in the cytoplasm. NMN transport, no gene assigned.
- oxygen (s_1277) <-> oxygen (s_1275) in the cytoplasm. O2 transport, no gene assigned.
- oxaloacetate (s_1271) <-> oxaloacetate (s_1272) in the cytoplasm. oxaloacetate transport, no gene assigned.
- adenosine 3',5'-bismonophosphate (s_0391) <-> adenosine 3',5'-bismonophosphate (s_0390) in the cytoplasm. PAP uniport, no gene assigned.
- phenylacetaldehyde (s_1318) <-> phenylacetaldehyde (s_1319) in the cytoplasm. phenylacetaldehyde transport, no gene assigned.
- succinate (s_1459) <-> succinate (s_1458) in the cytoplasm. succinate transport, no gene assigned.
- thymidine (s_1494) <-> thymidine (s_1493) in the cytoplasm. thymidine transport, no gene assigned.
- tryptophol (s_1529) <-> tryptophol (s_1530) in the cytoplasm. tryptophol transport, no gene assigned.
- 9H-xanthine (s_0358) <-> 9H-xanthine (s_0357) in the cytoplasm. xanthine transport, no gene assigned.
- xanthosine (s_1564) -> xanthosine (s_1563) in the cytoplasm. xanthosine transport, no gene assigned.
- 14-demethyllanosterol (s_2766) <-> 14-demethyllanosterol (s_0122) in the cytoplasm. 14-demethyllanosterol transport, no gene assigned.
- ergosta-5,7,22,24(28)-tetraen-3beta-ol (s_2768) <-> ergosta-5,7,22,24(28)-tetraen-3beta-ol (s_0662) in the cytoplasm. ergosta-5,7,22,24(28)-tetraen-3beta-ol transport, no gene assigned.
- octanoate (s_1250) <-> octanoate (s_1248) in the cytoplasm. octanoate (n-C8:0) transport, no gene assigned.
- decanoate (s_0597) <-> decanoate (s_0595) in the cytoplasm. decanoate (n-C10:0) transport, no gene assigned.
- ATP + H2O + sodium -> ADP + H+ + phosphate + sodium in the cytoplasm. Sodium transport ATPase 5 (EC 3.6.3.7), encoded by ENA5 or ENA2 or ENA1. added after new annotation (PR #142)
- ATP + H2O + sterols <-> ADP + H+ + phosphate + sterols in the cytoplasm. Broad-range acid phosphatase DET1 (EC 3.1.3.-) (Decreased ergosterol transport protein 1), encoded by DET1 or YOL075C. added after new annotation (PR #142)
- glycerol 2-phosphate(2-) (s_4063) <-> glycerol 2-phosphate(2-) (s_4062) in the cytoplasm. glycerol 2-phosphate(2-) transport, no gene assigned.
- H+ (s_0796) + O-phospho-L-threonine (s_4065) <-> H+ (s_0794) + O-phospho-L-threonine (s_4064) in the cytoplasm. L-Threonine phosphate transport in via proton symport, no gene assigned.
- H+ (s_0796) + guanosine 2'-monophosphate (s_4067) <-> H+ (s_0794) + guanosine 2'-monophosphate (s_4066) in the cytoplasm. Guanosine transport via proton symport, no gene assigned. added after the Biolog update (PR #149); guanosine 2'-monophosphate_P Source
- H+ (s_0796) + 3'-GMP (s_4069) <-> H+ (s_0794) + 3'-GMP (s_4068) in the cytoplasm. Guanosine transport via proton symport(for 3'-GMP), no gene assigned. added after the Biolog update (PR #149); 3'-GMP_P Source
- H+ (s_0796) + 2-phosphoglycolate (s_4070) <-> H+ (s_0794) + 2-phosphoglycolate (s_4071) in the cytoplasm. 2-Phosphoglycolate transport in/out via proton symport, no gene assigned.
- cysteamine S-phosphate (s_4075) <-> cysteamine S-phosphate (s_4072) in the cytoplasm. cysteamine S-phosphate transport via proton symport, no gene assigned. added after the Biolog update (PR #149); cysteamine S-phosphate_P Source
- H+ (s_0796) + 2-aminobutanoate (s_4080) <-> H+ (s_0794) + 2-aminobutanoate (s_4079) in the cytoplasm. 2-aminobutyrate transport, no gene assigned. added after the Biolog update (PR #149); 2-aminobutanoate_N Source
- H+ (s_0796) + uridine 2'-phosphate (s_4082) <-> H+ (s_0794) + uridine 2'-phosphate (s_4081) in the cytoplasm. Uridine 2'-phosphate transport in via proton symport, no gene assigned.
- H+ (s_0796) + 3'-UMP (s_4084) <-> H+ (s_0794) + 3'-UMP (s_4083) in the cytoplasm. 3'-UMP transport in via proton symport, no gene assigned.
- H+ (s_0796) + Gly-Met (s_4085) <-> H+ (s_0794) + Gly-Met (s_4086) in the cytoplasm. Gly-Met transport via proton symport, encoded by DAL5 or PTR2.
- H+ (s_0796) + N-phosphocreatine (s_4090) <-> H+ (s_0794) + N-phosphocreatine (s_4088) in the cytoplasm. N-phosphocreatine transport, no gene assigned. added after the Biolog update (PR #149); N-phosphocreatine_P Source
- H+ (s_0796) + creatinine (s_4091) <-> H+ (s_0794) + creatinine (s_4089) in the cytoplasm. creatinine transport, no gene assigned. added after the Biolog update (PR #149); N-phosphocreatine_P Source
- H+ (s_0796) + N(omega)-phospho-L-arginine (s_4093) <-> H+ (s_0794) + N(omega)-phospho-L-arginine (s_4092) in the cytoplasm. L-arginine phosphate transport in/out via proton symport, no gene assigned.
- H+ (s_0796) + triphosphate (s_4099) <-> H+ (s_0794) + triphosphate (s_4098) in the cytoplasm. Tripolyphosphate transport in via proton symport, no gene assigned.
- H+ (s_0796) + cytidine 2'-phosphate (s_4101) <-> H+ (s_0794) + cytidine 2'-phosphate (s_4100) in the cytoplasm. Cytidine- 2'- Monophosphate transport in via proton symport, no gene assigned.
- H+ (s_0796) + 2',3'-cyclic UMP (s_4103) <-> H+ (s_0794) + 2',3'-cyclic UMP (s_4102) in the cytoplasm. 2',3'-Cyclic UMP transport in via proton symport, no gene assigned.
- H+ (s_0796) + 3-sulfino-L-alanine (s_4105) <-> H+ (s_0794) + 3-sulfino-L-alanine (s_4104) in the cytoplasm. 3-Sulfino-L-alanine transport via proton antiport, no gene assigned.
- 3'-AMP (s_4107) <-> 3'-AMP (s_4106) in the cytoplasm. 3AMP transport via diffusion (extracellular to periplasm), no gene assigned.
- H+ (s_0796) + 6-O-alpha-D-glucopyranosyl-D-fructofuranose (s_4109) <-> H+ (s_0794) + 6-O-alpha-D-glucopyranosyl-D-fructofuranose (s_4108) in the cytoplasm. Palatinose transport in via proton symport, no gene assigned.
- H+ (s_0796) + N-acetyl-L-cysteine (s_4111) <-> H+ (s_0794) + N-acetyl-L-cysteine (s_4110) in the cytoplasm. Acetylcysteine transport via proton symport, no gene assigned.
- tetrathionate (s_4114) <-> tetrathionate (s_4112) in the cytoplasm. etrathionate transport via diffusion, no gene assigned.
- H+ (s_0796) + 5-dehydro-D-gluconate (s_4118) <-> H+ (s_0794) + 5-dehydro-D-gluconate (s_4117) in the cytoplasm. 5-Dehydro-D-gluconate transport via proton symport, no gene assigned.
- H+ (s_0796) + Ala-Asp (s_4119) <-> H+ (s_0794) + Ala-Asp (s_4120) in the cytoplasm. ala-L-asp-L transport via proton symport, encoded by DAL5 or PTR2.
- H+ (s_0796) + 2',3'-cyclic CMP (s_4127) <-> H+ (s_0794) + 2',3'-cyclic CMP (s_4126) in the cytoplasm. 2',3'-Cyclic CMP transport in via proton symport, no gene assigned.
- methanol (s_4123) -> methanol (s_4124) in the cytoplasm. Methanol diffusion, no gene assigned.
- H+ (s_0796) + methyl alpha-D-glucopyranoside (s_4125) <-> H+ (s_0794) + methyl alpha-D-glucopyranoside (s_4122) in the cytoplasm. alpha-Methyl-D-glucoside transport via proton symport, no gene assigned.
- D-tagatose (s_4130) <-> D-tagatose (s_4128) in the cytoplasm. D-tagatose uptake via diffusion, encoded by HXT15 or HXT7 or HXT6 or HXT3 or HXT13 or HXT10 or HXT4 or HXT1 or HXT5 or HXT8 or HXT9 or HXT16 or HXT2 or HXT17 or HXT11. added after the Biolog update (PR #149); D-tagatose_C Source
- H+ (s_0796) + Ala-Gln (s_4034) <-> H+ (s_0794) + Ala-Gln (s_4035) in the cytoplasm. Ala-Gln transport via proton symport, encoded by DAL5 or PTR2.
- H+ (s_0796) + Ala-Thr (s_4040) <-> H+ (s_0794) + Ala-Thr (s_4041) in the cytoplasm. Ala-Thr transport via proton symport (extracellular to cytosol), encoded by DAL5 or PTR2. added after the Biolog update (PR #149); Ala-Thr_N Source
- H+ (s_0796) + Gly-Asn (s_4053) <-> H+ (s_0794) + Gly-Asn (s_4054) in the cytoplasm. Gly-Asn transport via proton symport (extracellular to cytosol), encoded by DAL5 or PTR2. added after the Biolog update (PR #149); Gly-Asn_N Source
- glycerol 1-phosphate (s_4049) <-> glycerol 1-phosphate (s_4048) in the cytoplasm. glycerol 1-phosphate transport, no gene assigned. added after the Biolog update (PR #149); glycerol 1-phosphate_P Source
- H+ (s_0796) + O-phosphonatooxy-D-serine(2-) (s_4078) <-> H+ (s_0794) + O-phosphonatooxy-D-serine(2-) (s_4077) in the cytoplasm. D-O-Phosphoserine transport in/out via proton symport, no gene assigned.
- H+ (s_0796) + Ala-Glu (s_4037) <-> H+ (s_0794) + Ala-Glu (s_4038) in the cytoplasm. L-alanyl-L-glutamate transport in via proton symport, encoded by DAL5 or PTR2.
- H+ (s_0796) + L-cysteate (s_4139) <-> H+ (s_0794) + L-cysteate (s_4138) in the cytoplasm. L-Cysteate transport via proton symport, no gene assigned.
- H+ (s_0796) + 2-hydroxyethane-1-sulfonate (s_4116) <-> H+ (s_0794) + 2-hydroxyethane-1-sulfonate (s_4115) in the cytoplasm. 2-Hydroxyethanesulfonate transport via proton symport, no gene assigned.
- H+ (s_0796) + 3-oxalomalate(3-) (s_4137) <-> H+ (s_0794) + 3-oxalomalate(3-) (s_4136) in the cytoplasm. 3-Oxalomalate transport via proton symport, no gene assigned.
- H+ (s_0796) + Gly-Gln (s_4056) <-> H+ (s_0794) + Gly-Gln (s_4057) in the cytoplasm. Gly-Gln transport via proton symport, encoded by DAL5 or PTR2.
- H+ (s_0796) + N(alpha)-acetyl-L-methionine (s_4135) <-> H+ (s_0794) + N(alpha)-acetyl-L-methionine (s_4134) in the cytoplasm. N-Acetylmethionine transport via proton symport, no gene assigned.
- H+ (s_0796) + O(4)-phospho-L-tyrosine (s_4097) <-> H+ (s_0794) + O(4)-phospho-L-tyrosine (s_4096) in the cytoplasm. Phosphotyrosine transport via proton symport, no gene assigned.
- H+ (s_0796) + Ala-His (s_4050) <-> H+ (s_0794) + Ala-His (s_4051) in the cytoplasm. Ala-His transport via proton symport, encoded by DAL5 or PTR2.
- thymidine 3'-monophosphate (s_4045) <-> thymidine 3'-monophosphate (s_4044) in the cytoplasm. thymidine 3-monophosphate transport, no gene assigned. added after the Biolog update (PR #149); thymidine 3'-monophosphate_P Source
- thymidine 5'-monophosphate (s_4047) <-> thymidine 5'-monophosphate (s_4046) in the cytoplasm. thymidine 5-monophosphate transport, no gene assigned. added after the Biolog update (PR #149); thymidine 5'-monophosphate_P Source
- H+ (s_0796) + Gly-Glu (s_4059) <-> H+ (s_0794) + Gly-Glu (s_4060) in the cytoplasm. Gly-Glu transport via proton symport (extracellular to cytosol), encoded by DAL5 or PTR2. added after the Biolog update (PR #149); Gly-Glu_N Source
- 2',3'-cyclic GMP (s_4095) <-> 2',3'-cyclic GMP (s_4094) in the cytoplasm. 23cGMP transport via diffusion (extracellular to periplasm), no gene assigned.
- H+ (s_0796) + 2-phospho-D-glyceric acid (s_4141) <-> 2-phospho-D-glyceric acid (s_0188) + H+ (s_0794) in the cytoplasm. D-Glycerate 2-phosphate transport in/out via proton symport, no gene assigned.
- H+ (s_0796) + 3-phosphonato-D-glycerate(3-) (s_4142) <-> 3-phosphonato-D-glycerate(3-) (s_0260) + H+ (s_0794) in the cytoplasm. 3-Phospho-D-glycerate transport in/out via proton symport, no gene assigned.
- D-glucose 1-phosphate (s_4145) <-> D-glucose 1-phosphate (s_0567) in the cytoplasm. D-glucose 1-phosphate transport via diffusion, no gene assigned.
- carbamoyl phosphate (s_4146) <-> carbamoyl phosphate (s_0455) in the cytoplasm. carbamoyl phosphate nuclear transport via diffusion, no gene assigned.
- H+ (s_0796) + Met-Ala (s_4143) <-> H+ (s_0794) + Met-Ala (s_4144) in the cytoplasm. Met-Ala transport via proton symport (extracellular to cytosol), encoded by DAL5 or PTR2. added after the Biolog update (PR #149); Met-Ala_N Source
- H+ (s_0796) + 3-phospho-serine (s_4147) <-> 3-phospho-serine (s_0259) + H+ (s_0794) in the cytoplasm. O-Phospho-L-serine transport in via proton symport, no gene assigned.
- H+ (s_0796) + GMP (s_4148) <-> GMP (s_0782) + H+ (s_0794) in the cytoplasm. GMP transport via proton symport, no gene assigned.
- myo-inositol hexakisphosphate (s_4149) <-> myo-inositol hexakisphosphate (s_1158) in the cytoplasm. myo-inositol phosphate transport via diffusion (extracellular to periplasm), no gene assigned.
- D-glucose 6-phosphate (s_4150) <-> D-glucose 6-phosphate (s_0568) in the cytoplasm. D-glucose 6-phosphate transport, no gene assigned.
- UMP (s_4151) <-> UMP (s_1545) in the cytoplasm. UMP transport, no gene assigned.
- H+ (s_0796) + phosphoenolpyruvate (s_4152) <-> H+ (s_0794) + phosphoenolpyruvate (s_1360) in the cytoplasm. Phosphoenolpyruvate transport in via proton symport, no gene assigned.
- D-mannose 6-phosphate (s_4153) <-> D-mannose 6-phosphate (s_0574) in the cytoplasm. Mannose 6-phosphate transport via diffusion (extracellular to periplasm), no gene assigned.
- H+ (s_0796) + O-phosphoethanolamine (s_4154) <-> H+ (s_0794) + O-phosphoethanolamine (s_1239) in the cytoplasm. O-Phosphoryl-Ethanolamine transport in via proton symport, encoded by DNF2.
- H+ (s_0796) + 6-phospho-D-gluconate (s_4155) <-> 6-phospho-D-gluconate (s_0340) + H+ (s_0794) in the cytoplasm. 6-Phospho-D-gluconate transport in/out via proton symport, no gene assigned.
- H+ (s_0796) + D-mannose 1-phosphate (s_4156) <-> D-mannose 1-phosphate (s_0573) + H+ (s_0794) in the cytoplasm. MAN1P transport in/out via proton symport, no gene assigned.
- 2 H+ (s_0796) + diphosphate (s_4157) <-> diphosphate (s_0633) + 2 H+ (s_0794) in the cytoplasm. Pyrophosphate transport in via proton symport, no gene assigned.
- choline phosphate (s_4158) <-> choline phosphate (s_0514) in the cytoplasm. Choline phosphate intracellular transport, no gene assigned. added after the Biolog update (PR #149); choline phosphate_P Source
- thiosulfate (s_4159) <-> thiosulfate (s_4113) in the cytoplasm. thiosulfate transport, no gene assigned.
- H+ (s_0796) + AMP (s_4160) <-> AMP (s_0423) + H+ (s_0794) in the cytoplasm. AMP transport in/out via proton symport, no gene assigned.
- 2',3'-cyclic AMP (s_4161) <-> 2',3'-cyclic AMP (s_0131) in the cytoplasm. 23cAMP transport via diffusion (extracellular to periplasm), no gene assigned.
- H+ (s_0796) + adenosine 2'-phosphate (s_4162) <-> adenosine 2'-phosphate (s_0389) + H+ (s_0794) in the cytoplasm. Adenosine- 2'-Monophosphate transport in via proton symport, no gene assigned.
- H+ (s_0796) + CMP (s_4163) <-> CMP (s_0526) + H+ (s_0794) in the cytoplasm. CMP transport in/out via proton symport, no gene assigned.
- D-Glucosamine (s_4164) <-> D-Glucosamine (s_3953) in the cytoplasm. D-glucosamine transport via diffusion (extracellular to periplasm), no gene assigned.
- glycerone (s_4167) <-> glycerone (s_0771) in the cytoplasm. Dihydroxyacetone transport via facilitated diffusion, no gene assigned.
- H+ (s_0796) + Ala-Leu (s_4168) <-> H+ (s_0794) + Ala-Leu (s_4169) in the cytoplasm. Ala-Leu transport via proton symport (extracellular to cytosol), encoded by DAL5 or PTR2. added after the Biolog update (PR #149); Ala-Leu_N Source
- H+ (s_0796) + Ala-Gly (s_4170) <-> H+ (s_0794) + Ala-Gly (s_4171) in the cytoplasm. L-alanylglycine transport via proton antiport, encoded by DAL5 or PTR2.
- N-acetyl-L-glutamate (s_4172) <-> N-acetyl-L-glutamate (s_4173) in the cytoplasm. N-acetyl-L-glutamate transport, no gene assigned. added after the Biolog update (PR #149); N-acetyl-L-glutamate_N Source
- H+ (s_0796) + lipoamide (s_4174) <-> H+ (s_0794) + lipoamide (s_4175) in the cytoplasm. Lipoamide transport via proton symport, no gene assigned.
- L-Methionine S-oxide (s_4176) <-> L-Methionine S-oxide (s_3837) in the cytoplasm. L-methionine S-oxide transport via diffusion (extracellular), no gene assigned.
- H+ (s_0796) + cysteamine (s_4074) <-> H+ (s_0794) + cysteamine (s_4073) in the cytoplasm. Cysteamine transport via proton antiport, no gene assigned.
- H+ (s_0796) + Ca(2+) (s_4199) <-> H+ (s_0794) + Ca(2+) (s_3880) in the cytoplasm. Ca(2+) transport, encoded by SMF1. added for BiomassUpdate (PR #174)
- chloride (s_4200) <-> chloride (s_3778) in the cytoplasm. chloride transport, encoded by BOR1. added for BiomassUpdate (PR #174)
- H+ (s_0796) + Cu2(+) (s_4201) <-> H+ (s_0794) + Cu2(+) (s_4019) in the cytoplasm. Cu2(+) transport, encoded by SMF1. added for BiomassUpdate (PR #174)
- H+ (s_0796) + Mn(2+) (s_4202) <-> H+ (s_0794) + Mn(2+) (s_3801) in the cytoplasm. Mn(2+) transport, encoded by ALR1. added for BiomassUpdate (PR #174)
- H+ (s_0796) + Zn(2+) (s_4203) <-> H+ (s_0794) + Zn(2+) (s_3822) in the cytoplasm. Zn(2+) transport, encoded by ZRT1 or ZRT2. added for BiomassUpdate (PR #174)
- H+ (s_0796) + Mg(2+) (s_4204) <-> H+ (s_0794) + Mg(2+) (s_4013) in the cytoplasm. Mg(2+) transport, encoded by HIP1 or ALR1. added for BiomassUpdate (PR #174)
- ethyl hexanoate (s_4221) <-> ethyl hexanoate (s_4226) in the cytoplasm. ethyl hexanoate transport, no gene assigned. added for FA ester pathways (PR #190)
- ethyl octanoate (s_4222) <-> ethyl octanoate (s_4227) in the cytoplasm. ethyl octanoate transport, no gene assigned. added for FA ester pathways (PR #190)
- ethyl butanoate (s_4223) <-> ethyl butanoate (s_4228) in the cytoplasm. ethyl butanoate transport, no gene assigned. added for FA ester pathways (PR #190)
- hexyl acetate (s_4224) -> hexyl acetate (s_4229) in the cytoplasm. hexyl acetate transport, no gene assigned. added for FA ester pathways (PR #190)
- ethyl decanoate (s_4225) -> ethyl decanoate (s_4230) in the cytoplasm. ethyl decanoate transport, no gene assigned. added for FA ester pathways (PR #190)
- propanal (s_4232) <-> propanal (s_4236) in the cytoplasm. propanal transport, cytosol, no gene assigned. added for FA ester pathways (PR #190)
- propanol (s_4233) <-> propanol (s_4237) in the cytoplasm. 1-propyl alcohol transport, cytosol, no gene assigned. added for FA ester pathways (PR #190)
- methional (s_4238) <-> methional (s_4242) in the cytoplasm. methional transport, cytosol, no gene assigned. added for FA ester pathways (PR #190)
- methionol (s_4239) <-> methionol (s_4243) in the cytoplasm. methionol transport, cytosol, no gene assigned. added for FA ester pathways (PR #190)
- (4-hydroxyphenyl)acetaldehyde (s_4244) <-> (4-hydroxyphenyl)acetaldehyde (s_4248) in the cytoplasm. (4-hydroxyphenyl)acetaldehyde transport, cytosol, no gene assigned. added for FA ester pathways (PR #190)
- tyrosol (s_4245) <-> tyrosol (s_4249) in the cytoplasm. tyrosol transport, cytosol, no gene assigned. added for FA ester pathways (PR #190)
- tyrosyl acetate (s_4254) -> tyrosyl acetate (s_4255) in the cytoplasm. tyrosyl acetate transport, no gene assigned. added for FA ester pathways (PR #190)
- methionyl acetate (s_4256) -> methionyl acetate (s_4257) in the cytoplasm. methionyl acetate transport, no gene assigned. added for FA ester pathways (PR #190)
- propyl acetate (s_4258) -> propyl acetate (s_4259) in the cytoplasm. propyl acetate transport, no gene assigned. added for FA ester pathways (PR #190)
- ethyl (2S)-lactate (s_4271) <-> ethyl (2S)-lactate (s_4270) in the cytoplasm. ethyl-(2S)-lactate transport, no gene assigned. Volatile esters and polyphosphate curation (PR #337)
- ethyl (2R)-lactate (s_4273) <-> ethyl (2R)-lactate (s_4272) in the cytoplasm. ethyl-(2R)-lactate transport, no gene assigned. Volatile esters and polyphosphate curation (PR #337)
- diethyl succinate (s_4274) <-> diethyl succinate (s_4275) in the cytoplasm. diethyl-succinate transport, no gene assigned. Volatile esters and polyphosphate curation (PR #337)
- monoethyl succinate (s_4276) <-> monoethyl succinate (s_4277) in the cytoplasm. monoethyl-succinate transport, no gene assigned. Volatile esters and polyphosphate curation (PR #337)
- ethyl benzoate (s_4278) <-> ethyl benzoate (s_4279) in the cytoplasm. ethyl-benzoate transport, no gene assigned. Volatile esters and polyphosphate curation (PR #337)
- ethyl pyruvate (s_4280) <-> ethyl pyruvate (s_4281) in the cytoplasm. ethyl-pyruvate transport, no gene assigned. Volatile esters and polyphosphate curation (PR #337)
- benzyl acetate (s_4288) <-> benzyl acetate (s_4289) in the cytoplasm. benzyl-acetate transport, no gene assigned. Volatile esters and polyphosphate curation (PR #337)
- ethyl isobutyrate (s_4286) <-> ethyl isobutyrate (s_4287) in the cytoplasm. ethyl-isobutyrate transport, no gene assigned. Volatile esters and polyphosphate curation (PR #337)
- ethyl 2-methylbutyrate (s_4283) <-> ethyl 2-methylbutyrate (s_4284) in the cytoplasm. ethyl-2-methylbutyrate transport, no gene assigned. Volatile esters and polyphosphate curation (PR #337)
- choline (s_0513) + H+ (s_0796) -> choline (s_0512) + H+ (s_0794) in the cytoplasm. choline transport, encoded by HNM1.
- choline (s_0512) <-> choline (s_0513) in the cytoplasm. Protein PNS1 (pH nine-sensitive protein 1), encoded by PNS1. added after new annotation (PR #142)

Subsystem: Transport [c, e]